De Novo Triacylglycerol Biosynthesis TG(18:0/24:1(15Z)/18:2(9Z,12Z)) (PW170337)

Organism: Rattus norvegicus
Category: Metabolic
Propagated by homology from PW019443

Reactions among these elements
1. Dihydroxyacetone phosphate + NADH => Glycerol 3-phosphate + NAD; enzyme: Glycerol-3-phosphate dehydrogenase [NAD(+)], cytoplasmic
2. Stearoyl-CoA + Glycerol 3-phosphate => Coenzyme A + LysoPA(18:0/0:0); enzyme: Glycerol-3-phosphate acyltransferase (Gpat2), glycerol-3-phosphate acyltransferase
3. LysoPA(18:0/0:0) + Nervonoyl-CoA => Coenzyme A + PA(18:0/24:1(15Z)); enzyme: 1-Acyl-sn-glycerol-3-phosphate acyltransferase
4. PA(18:0/24:1(15Z)) + Water => DG(18:0/24:1(15Z)/0:0) + Phosphate; enzyme: Phosphatidate phosphatase
5. DG(18:0/24:1(15Z)/0:0) + Linoleoyl-CoA => TG(18:0/24:1(15Z)/18:2(9Z,12Z)) + Coenzyme A; enzyme: Diacylglycerol O-acyltransferase

Proteins
Glycerol-3-phosphate dehydrogenase [NAD(+)], cytoplasmic (Gpd1, Q5I0F4)

Metabolites
Coenzyme A; DG(18:0/24:1(15Z)/0:0); Dihydroxyacetone phosphate; Glycerol 3-phosphate; Hydrogen Ion; Linoleoyl-CoA; LysoPA(18:0/0:0); NAD; NADH; Nervonoyl-CoA; PA(18:0/24:1(15Z)); Phosphate; Stearoyl-CoA; TG(18:0/24:1(15Z)/18:2(9Z,12Z)); Water

Summary
A triglyceride (TG, triacylglycerol, TAG, or triacylglyceride) is an ester derived from glycerol and three fatty acids. Triglycerides are the main constituents of body fat in humans and other animals, as well as vegetable fat. They are also present in the blood to enable the bidirectional transference of adipose fat and blood glucose from the liver, and are a major component of human skin oils. (Wikipedia) De novo biosynthesis of triglycerides is also known as the phosphatidic acid pathway, and it is mainly associated with the liver and adipose tissue. All membrane-localized enzymes are coloured dark green in the image. First, dihydroxyacetone phosphate (or glycerone phosphate) from glycolysis is used by the cytosolic enzyme glycerol-3-phosphate dehydrogenase [NAD(+)] to synthesize sn-glycerol 3-phosphate. Second, the mitochondrial outer membrane enzyme glycerol-3-phosphate acyltransferase esterifies an acyl-group to the sn-1 position of sn-glycerol 3-phosphate to form 1-acyl-sn-glycerol 3-phosphate (lysophosphatidic acid or LPA). The next three steps are localized to the endoplasmic reticulum membrane. The enzyme 1-acyl-sn-glycerol-3-phosphate acyltransferase converts LPA into phosphatidic acid (1,2-diacyl-sn-glycerol 3-phosphate) by esterifying an acyl-group to the sn-2 position of the glycerol backbone. Next, magnesium-dependent phosphatidate phosphatase catalyzes the conversion of phosphatidic acid into diacylglycerol. Last, the enzyme diacylglycerol O-acyltransferase synthesizes triacylglycerol from diacylglycerol and a fatty acyl-CoA.